1091045.3 (emmamglass/PATHGENN): Fatty acid biosynthesis
Organism: Cutibacterium acnes subsp. defendens ATCC 11828
32 reactions and 12 genes.
The model file names no subsystems; reactions are grouped by the subsystem or pathway that their identifiers have in BiGG, VMH, KEGG or MetaCyc, so a group may be only a fragment of its pathway.
Gene identifiers with a prefix, such as caw:Q783_09600, appear to be sequence matches in KEGG and can belong to other species.

1. (3R)-3-Hydroxypalmitoyl-[acyl-carrier-protein]:NADP+ oxidoreductase (rxn31257_c), EC 1.1.1.100, 2.3.1.85, 2.3.1.86
   R-3-hydroxypalmitoyl-acyl-carrierprotein- + NADP + 2 H+ <=> 3-oxohexadecanoyl-acp + NADPH  (cytosol)
   Genes: caw:Q783_09600 or pad:TIIST44_01885 or scc:Spico_1573 or pacd:EGX94_10230 or pbv:AR543_00465

2. 3-oxoacyl-[acyl-carrier-protein] synthase (rxn31276_c), EC 2.3.1.179, 2.3.1.180, 2.3.1.41
   Myristoyl-ACP + Malonyl-acyl-carrierprotein- <=> CO2 + 3-oxohexadecanoyl-acp + ACP  (cytosol)
   Genes: pad:TIIST44_09735

3. FabD (rxn30156_c), EC 2.3.1.39, 2.3.1.85, 2.3.1.86
   H+ + Malonyl-CoA + ACP <=> Malonyl-acyl-carrierprotein- + CoA  (cytosol)
   Genes: pad:TIIST44_09720

4. 3-oxo-hexanoyl-[acyl-carrier protein] synthase (rxn38482_c), EC 2.3.1.179, 2.3.1.180, 2.3.1.41
   Butyryl-ACP + Malonyl-acyl-carrierprotein- <=> CO2 + 3-Oxohexanoyl-[acp] + ACP  (cytosol)
   Genes: pad:TIIST44_09735

5. 3-Hydroxyhexanoyl-[Acyl-Carrier Protein] Reductase (rxn38484_c), EC 1.1.1.100, 2.3.1.85, 2.3.1.86
   D-3-Hydroxyhexanoyl-[acp] + NADP <=> 3-Oxohexanoyl-[acp] + NADPH  (cytosol)
   Genes: caw:Q783_09600 or pad:TIIST44_01885 or scc:Spico_1573 or pacd:EGX94_10230 or pbv:AR543_00465

6. 3-oxo-decanoyl-[acyl-carrier protein] synthase (rxn38486_c), EC 2.3.1.179, 2.3.1.180, 2.3.1.41
   Octanoyl-ACP + Malonyl-acyl-carrierprotein- <=> CO2 + 3-oxodecanoyl-acp + ACP  (cytosol)
   Genes: pad:TIIST44_09735

7. (3R)-3-Hydroxydecanoyl-[acyl-carrier-protein]:NADP+ oxidoreductase (rxn31255_c), EC 1.1.1.100, 2.3.1.85, 2.3.1.86
   (R)-3-Hydroxydecanoyl-[acyl-carrier protein] + NADP <=> 3-oxodecanoyl-acp + NADPH + H+  (cytosol)
   Genes: caw:Q783_09600 or pad:TIIST44_01885 or scc:Spico_1573 or pacd:EGX94_10230 or pbv:AR543_00465

8. Beta-Ketoacyl-Acp Synthetase (rxn38490_c), EC 2.3.1.179, 2.3.1.180, 2.3.1.41
   Dodecanoyl-ACP + Malonyl-acyl-carrierprotein- <=> CO2 + 3-oxotetradecanoyl-acp + ACP  (cytosol)
   Genes: pad:TIIST44_09735

9. 3-Oxo-Meristoyl-[Acyl-Carrier Protein] Reductase (rxn38492_c), EC 1.1.1.100, 2.3.1.85, 2.3.1.86
   HMA + NADP <=> 3-oxotetradecanoyl-acp + NADPH  (cytosol)
   Genes: caw:Q783_09600 or pad:TIIST44_01885 or scc:Spico_1573 or pacd:EGX94_10230 or pbv:AR543_00465

10. 3-oxo-octanoyl-[acyl-carrier protein] synthase (rxn38485_c), EC 2.3.1.179, 2.3.1.180, 2.3.1.41
   H+ + Hexanoyl-ACP + Malonyl-acyl-carrierprotein- <=> CO2 + 3-oxooctanoyl-acp + ACP  (cytosol)
   Genes: pad:TIIST44_09735

11. (3R)-3-Hydroxyoctanoyl-[acyl-carrier-protein]:NADP+ oxidoreductase (rxn31256_c), EC 1.1.1.100, 2.3.1.85, 2.3.1.86
   (R)-3-Hydroxyoctanoyl-[acyl-carrier protein] + NADP <=> 3-oxooctanoyl-acp + NADPH + H+  (cytosol)
   Genes: caw:Q783_09600 or pad:TIIST44_01885 or scc:Spico_1573 or pacd:EGX94_10230 or pbv:AR543_00465

12. Acetoacetyl-[Acyl-Carrier Protein] Synthase (rxn37965_c), EC 2.3.1.179, 2.3.1.180, 2.3.1.41
   Acetyl-ACP + Malonyl-acyl-carrierprotein- <=> CO2 + Acetoacetyl-ACP + ACP  (cytosol)
   Genes: pad:TIIST44_09735

13. (3R)-3-Hydroxybutanoyl-[acyl-carrier protein]:NADP+ oxidoreductase (rxn31254_c), EC 1.1.1.100, 2.3.1.85, 2.3.1.86
   (R)-3-Hydroxybutanoyl-[acyl-carrier protein] + NADP <=> Acetoacetyl-ACP + NADPH  (cytosol)
   Genes: caw:Q783_09600 or pad:TIIST44_01885 or scc:Spico_1573 or pacd:EGX94_10230 or pbv:AR543_00465

14. 3-oxo-dodecanoyl-[acyl-carrier protein] synthase (rxn38487_c), EC 2.3.1.179, 2.3.1.180, 2.3.1.41
   Decanoyl-ACP + Malonyl-acyl-carrierprotein- <=> CO2 + 3-oxododecanoyl-acp + ACP  (cytosol)
   Genes: pad:TIIST44_09735

15. 3-Oxo-Dodecanoyl-[Acyl-Carrier Protein] Reductase (rxn38489_c), EC 1.1.1.100, 2.3.1.85, 2.3.1.86
   D-3-Hydroxydodecanoyl-[acp] + NADP <=> 3-oxododecanoyl-acp + NADPH  (cytosol)
   Genes: caw:Q783_09600 or pad:TIIST44_01885 or scc:Spico_1573 or pacd:EGX94_10230 or pbv:AR543_00465

16. 3-Oxoacyl-[Acyl-Carrier-Protein] Synthase Homolog (rxn30096_c), EC 2.3.1.-, 2.3.1.179, 2.3.1.41
   H+ + hexadecanoyl-acp + Malonyl-acyl-carrierprotein- <=> 3-Oxostearoyl-[acp] + CO2 + ACP  (cytosol)
   Genes: pad:TIIST44_09735

17. C-acyltransferase(decarboxylating, oxoacyl- and enoyl-reducing) (rxn31275_c), EC 1.3.1.9, 2.3.1.86
   Myristoyl-ACP + NAD <=> (2E)-Tetradecenoyl-[acp] + NADH + 2 H+  (cytosol)
   Genes: aab:A4R43_12615

18. C-acyltransferase(decarboxylating, oxoacyl- and enoyl-reducing and (rxn30116_c), EC 1.3.1.10, 2.3.1.85
   NADP + Myristoyl-ACP <=> NADPH + 2 H+ + (2E)-Tetradecenoyl-[acp]  (cytosol)
   Genes: aab:A4R43_12615

19. ACCOACr (rxn38011_c), EC 6.4.1.2
   ATP + Acetyl-CoA + H2CO3 => ADP + Phosphate + H+ + Malonyl-CoA  (cytosol)
   Genes: pac:PPA1719

20. Acyl-Coenzyme A Ligase (rxn37337_c), EC 6.2.1.3
   Palmitate + ATP + CoA => Palmitoyl-CoA + PPi + AMP + H+  (cytosol)
   Genes: pac:PPA1724 or pad:TIIST44_03980 or pad:TIIST44_00970

21. Hexadecanoyl-[Acyl-Carrier Protein:Malonyl-Coa (rxn31887_c), EC 1.3.1.10, 2.3.1.85
   (2E)-Hexadecenoyl-[acp] + NADPH + H+ <=> hexadecanoyl-acp + NADP  (cytosol)
   Genes: aab:A4R43_12615

22. 2enoyl-acp reductase (c16:0) (rxn31277_c), EC 1.3.1.9, 2.3.1.86
   NAD + hexadecanoyl-acp <=> NADH + H+ + (2E)-Hexadecenoyl-[acp]  (cytosol)
   Genes: aab:A4R43_12615

23. Enoyl-[Acyl-Carrier-Protein] Reductase (Nadph) (N-C8:0) (rxn34718_c), EC 1.3.1.10, 1.3.1.39, 2.3.1.85
   (2E)-Octenoyl-[acp] + NADPH + H+ <=> Octanoyl-ACP + NADP  (cytosol)
   Genes: aab:A4R43_12615

24. Trans Oct-2-Enoyl-[Acp] Reductase (rxn25746_c), EC 1.3.1.9, 2.3.1.86
   NAD + Octanoyl-ACP <=> NADH + H+ + (2E)-Octenoyl-[acp]  (cytosol)
   Genes: aab:A4R43_12615

25. 2enoyl-acp reductase (c4:0) (rxn31253_c), EC 1.3.1.9, 2.3.1.86
   Butyryl-ACP + NAD <=> But-2-enoyl-[acyl-carrier protein] + NADH + 2 H+  (cytosol)
   Genes: aab:A4R43_12615

26. Enoyl-[Acyl-Carrier-Protein] Reductase (Nadph) (N-C4:0) (rxn34716_c), EC 1.3.1.10
   NADPH + 2 H+ + But-2-enoyl-[acyl-carrier protein] <=> NADP + Butyryl-ACP  (cytosol)
   Genes: aab:A4R43_12615

27. Trans Dodec-2-Enoyl-[Acp] Reductase (rxn25749_c), EC 1.3.1.9, 2.3.1.86
   Dodecanoyl-ACP + NAD <=> (2E)-Dodecenoyl-[acp] + NADH + 2 H+  (cytosol)
   Genes: aab:A4R43_12615

28. Enoyl-[Acyl-Carrier-Protein] Reductase (Nadph) (N-C12:0) (rxn34710_c), EC 1.3.1.10, 1.3.1.39, 2.3.1.85
   NADPH + 2 H+ + (2E)-Dodecenoyl-[acp] <=> NADP + Dodecanoyl-ACP  (cytosol)
   Genes: aab:A4R43_12615

29. 2enoyl-acp reductase (c10:0) (rxn31272_c), EC 1.3.1.9, 2.3.1.86
   Decanoyl-ACP + NAD <=> (2E)-Decenoyl-[acp] + NADH + 2 H+  (cytosol)
   Genes: aab:A4R43_12615

30. Enoyl-[Acyl-Carrier-Protein] Reductase (Nadph) (N-C10:0) (rxn34709_c), EC 1.3.1.10, 2.3.1.85
   NADPH + 2 H+ + (2E)-Decenoyl-[acp] <=> NADP + Decanoyl-ACP  (cytosol)
   Genes: aab:A4R43_12615

31. Enoyl-[Acyl-Carrier-Protein] Reductase (Nadph) (N-C6:0) (rxn34717_c), EC 1.3.1.10, 1.3.1.39, 2.3.1.85
   (2E)-Hexenoyl-[acp] + NADPH + H+ <=> Hexanoyl-ACP + NADP  (cytosol)
   Genes: aab:A4R43_12615

32. Trans Hex-2-Enoyl-[Acp]-Reductase (rxn25745_c), EC 1.3.1.9, 2.3.1.86
   NAD + Hexanoyl-ACP <=> NADH + H+ + (2E)-Hexenoyl-[acp]  (cytosol)
   Genes: aab:A4R43_12615